Fatty acid metabolism - Lagopus muta (rock ptarmigan) (part 2 of 2)
KEGG pathway lmut01212
Organism: Lagopus muta (rock ptarmigan) (Eukaryotes > Animals > Birds > Galliformes)
Genes are placed on KEGG's reference pathway by orthology. The organism may not use every step.

[beta-Oxidation (module M00087, complete in this genome)]
(25) Butanoyl-CoA <=> Crotonoyl-CoA. Butanoyl-CoA + FAD <=> FADH2 + Crotonoyl-CoA (R01175, EC 1.3.3.6, 1.3.8.1). Catalysed by acyl-CoA oxidase: ACOX3, ACOX1; butyryl-CoA dehydrogenase: ACADS; short-chain 2-methylacyl-CoA dehydrogenase: ACADSB.
(26) Crotonoyl-CoA <=> (S)-3-Hydroxybutanoyl-CoA. (S)-3-Hydroxybutanoyl-CoA <=> Crotonoyl-CoA + H2O (R03026, EC 4.2.1.17). Catalysed by enoyl-CoA hydratase: ECHS1; enoyl-CoA hydratase / 3-hydroxyacyl-CoA dehydrogenase / 3,2-trans-enoyl-CoA isomerase: EHHADH; enoyl-CoA hydratase / long-chain 3-hydroxyacyl-CoA dehydrogenase: HADHA.
(27) (S)-3-Hydroxybutanoyl-CoA <=> Acetoacetyl-CoA. (S)-3-Hydroxybutanoyl-CoA + NAD+ <=> Acetoacetyl-CoA + NADH + H+ (R01975, EC 1.1.1.35). Catalysed by 3-hydroxyacyl-CoA dehydrogenase: HADH; enoyl-CoA hydratase / 3-hydroxyacyl-CoA dehydrogenase / 3,2-trans-enoyl-CoA isomerase: EHHADH.
(28) Acetoacetyl-CoA <=> Acetyl-CoA. 2 Acetyl-CoA <=> CoA + Acetoacetyl-CoA (R00238, EC 2.3.1.16, 2.3.1.9). Catalysed by acetyl-CoA C-acetyltransferase: ACAT1, ACAT2; acetyl-CoA acyltransferase 2: ACAA2; acetyl-CoA acyltransferase: HADHB; acetyl-CoA acyltransferase 1: ACAA1.

[Fatty acid elongation in mitochondria (module M00085, complete in this genome)]
(1) Acyl-CoA + Acetyl-CoA => 3-Oxoacyl-CoA. Acyl-CoA + Acetyl-CoA <=> CoA + 3-Oxoacyl-CoA (R00391, EC 2.3.1.16). Catalysed by acetyl-CoA acyltransferase 2: ACAA2; acetyl-CoA acyltransferase: HADHB.
(2) 3-Oxoacyl-CoA => (3S)-3-Hydroxyacyl-CoA. (3S)-3-Hydroxyacyl-CoA + NAD+ <=> 3-Oxoacyl-CoA + NADH + H+ (R01778, EC 1.1.1.211, 1.1.1.35). Catalysed by 3-hydroxyacyl-CoA dehydrogenase: HADH; enoyl-CoA hydratase / long-chain 3-hydroxyacyl-CoA dehydrogenase: HADHA.
(3) (3S)-3-Hydroxyacyl-CoA => trans-2,3-Dehydroacyl-CoA. (3S)-3-Hydroxyacyl-CoA <=> trans-2,3-Dehydroacyl-CoA + H2O (R02685, EC 4.2.1.17). Catalysed by enoyl-CoA hydratase: ECHS1; enoyl-CoA hydratase / long-chain 3-hydroxyacyl-CoA dehydrogenase: HADHA.
(4) trans-2,3-Dehydroacyl-CoA => Acyl-CoA. Acyl-CoA + NADP+ <=> trans-2,3-Dehydroacyl-CoA + NADPH + H+ (R07162, EC 1.3.1.38). Catalysed by mitochondrial enoyl-[acyl-carrier protein] reductase / trans-2-enoyl-CoA reductase: MECR.
(5) From the substrate of step 1: Butanoyl-CoA + Acetyl-CoA <=> 3-Oxohexanoyl-CoA. Reaction R01177 (ACAT1, ACAT2, ACAA2, HADHB, ACAA1), as in step 24 of module M00087.
(6) 3-Oxohexanoyl-CoA <=> (S)-Hydroxyhexanoyl-CoA. Reaction R04748 (HADH, EHHADH, HADHA), as in step 23 of module M00087.
(7) (S)-Hydroxyhexanoyl-CoA <=> trans-Hex-2-enoyl-CoA. Reaction R04749 (ECHS1, EHHADH, HADHA), as in step 22 of module M00087.
(8) trans-Hex-2-enoyl-CoA => Hexanoyl-CoA. trans-Hex-2-enoyl-CoA + NADPH + H+ <=> Hexanoyl-CoA + NADP+ (R06985, EC 1.3.1.38). Catalysed by mitochondrial enoyl-[acyl-carrier protein] reductase / trans-2-enoyl-CoA reductase: MECR.
(9) Hexanoyl-CoA + Acetyl-CoA <=> 3-Oxooctanoyl-CoA. Reaction R04747 (ACAA2, HADHB, ACAA1), as in step 20 of module M00087.
(10) 3-Oxooctanoyl-CoA <=> (S)-3-Hydroxyoctanoyl-CoA. Reaction R04745 (HADH, EHHADH, HADHA), as in step 19 of module M00087.
(11) (S)-3-Hydroxyoctanoyl-CoA <=> trans-Oct-2-enoyl-CoA. Reaction R04746 (ECHS1, EHHADH, HADHA), as in step 18 of module M00087.
(12) trans-Oct-2-enoyl-CoA => Octanoyl-CoA. Octanoyl-CoA + NADP+ <=> trans-Oct-2-enoyl-CoA + NADPH + H+ (R03776, EC 1.3.1.38). Catalysed by mitochondrial enoyl-[acyl-carrier protein] reductase / trans-2-enoyl-CoA reductase: MECR.
(13) Octanoyl-CoA + Acetyl-CoA <=> 3-Oxodecanoyl-CoA. Reaction R03778 (ACAA2, HADHB, ACAA1), as in step 16 of module M00087.
(14) 3-Oxodecanoyl-CoA <=> (S)-Hydroxydecanoyl-CoA. Reaction R04743 (HADH, EHHADH, HADHA), as in step 15 of module M00087.
(15) (S)-Hydroxydecanoyl-CoA <=> trans-Dec-2-enoyl-CoA. Reaction R04744 (ECHS1, EHHADH, HADHA), as in step 14 of module M00087.
(16) trans-Dec-2-enoyl-CoA => Decanoyl-CoA. Decanoyl-CoA + NADP+ <=> trans-Dec-2-enoyl-CoA + NADPH + H+ (R04753, EC 1.3.1.38). Catalysed by mitochondrial enoyl-[acyl-carrier protein] reductase / trans-2-enoyl-CoA reductase: MECR.
(17) Decanoyl-CoA + Acetyl-CoA <=> 3-Oxododecanoyl-CoA. Reaction R04742 (ACAA2, HADHB, ACAA1), as in step 12 of module M00087.
(18) 3-Oxododecanoyl-CoA <=> (S)-3-Hydroxydodecanoyl-CoA. Reaction R04741 (HADH, EHHADH, HADHA), as in step 11 of module M00087.
(19) (S)-3-Hydroxydodecanoyl-CoA <=> 2-trans-Dodecenoyl-CoA. Reaction R04170 (ECHS1, EHHADH, HADHA), as in step 10 of module M00087.
(20) 2-trans-Dodecenoyl-CoA => Lauroyl-CoA. Lauroyl-CoA + NADP+ <=> 2-trans-Dodecenoyl-CoA + NADPH + H+ (R03856, EC 1.3.1.38). Catalysed by mitochondrial enoyl-[acyl-carrier protein] reductase / trans-2-enoyl-CoA reductase: MECR.
(21) Lauroyl-CoA + Acetyl-CoA <=> 3-Oxotetradecanoyl-CoA. Reaction R03858 (ACAA2, HADHB, ACAA1), as in step 8 of module M00087.
(22) 3-Oxotetradecanoyl-CoA <=> (S)-3-Hydroxytetradecanoyl-CoA. Reaction R04739 (HADH, EHHADH, HADHA), as in step 7 of module M00087.
(23) (S)-3-Hydroxytetradecanoyl-CoA <=> trans-Tetradec-2-enoyl-CoA. Reaction R04740 (ECHS1, EHHADH, HADHA), as in step 6 of module M00087.
(24) trans-Tetradec-2-enoyl-CoA => Tetradecanoyl-CoA. Tetradecanoyl-CoA + NADP+ <=> trans-Tetradec-2-enoyl-CoA + NADPH + H+ (R03989, EC 1.3.1.38). Catalysed by mitochondrial enoyl-[acyl-carrier protein] reductase / trans-2-enoyl-CoA reductase: MECR.
(25) Tetradecanoyl-CoA + Acetyl-CoA <=> 3-Oxopalmitoyl-CoA. Reaction R03991 (ACAA2, HADHB, ACAA1), as in step 4 of module M00087.
(26) 3-Oxopalmitoyl-CoA <=> (S)-3-Hydroxyhexadecanoyl-CoA. Reaction R04737 (HADH, EHHADH, HADHA), as in step 3 of module M00087.
(27) (S)-3-Hydroxyhexadecanoyl-CoA <=> trans-Hexadec-2-enoyl-CoA. Reaction R04738 (ECHS1, EHHADH, HADHA), as in step 2 of module M00087.
(28) trans-Hexadec-2-enoyl-CoA => Palmitoyl-CoA. Palmitoyl-CoA + NADP+ <=> trans-Hexadec-2-enoyl-CoA + NADPH + H+ (R01278, EC 1.3.1.38). Catalysed by mitochondrial enoyl-[acyl-carrier protein] reductase / trans-2-enoyl-CoA reductase: MECR.

[beta-Oxidation, peroxisome, VLCFA (module M00861, complete in this genome)]
(1) (6Z,9Z,12Z,15Z,18Z,21Z)-Tetracosahexaenoyl-CoA => (2E,6Z,9Z,12Z,15Z,18Z,21Z)-Tetracosaheptaenoyl-CoA. (6Z,9Z,12Z,15Z,18Z,21Z)-Tetracosahexaenoyl-CoA + Oxygen <=> (2E,6Z,9Z,12Z,15Z,18Z,21Z)-Tetracosaheptaenoyl-CoA + Hydrogen peroxide (R07934, EC 1.3.3.6). Catalysed by acyl-CoA oxidase: ACOX3, ACOX1.
(2) (2E,6Z,9Z,12Z,15Z,18Z,21Z)-Tetracosaheptaenoyl-CoA => (3R,6Z,9Z,12Z,15Z,18Z,21Z)-3-Hydroxytetracosahexaenoyl-CoA. (3R,6Z,9Z,12Z,15Z,18Z,21Z)-3-Hydroxytetracosahexaenoyl-CoA <=> (2E,6Z,9Z,12Z,15Z,18Z,21Z)-Tetracosaheptaenoyl-CoA + H2O (R07935, EC 4.2.1.119). Catalysed by (3R)-3-hydroxyacyl-CoA dehydrogenase / 3a,7a,12a-trihydroxy-5b-cholest-24-enoyl-CoA hydratase / enoyl-CoA hydratase 2: HSD17B4 (125686634).
(3) (3R,6Z,9Z,12Z,15Z,18Z,21Z)-3-Hydroxytetracosahexaenoyl-CoA => (6Z,9Z,12Z,15Z,18Z,21Z)-3-Oxotetracosahexaenoyl-CoA. (3R,6Z,9Z,12Z,15Z,18Z,21Z)-3-Hydroxytetracosahexaenoyl-CoA + NAD+ <=> (6Z,9Z,12Z,15Z,18Z,21Z)-3-Oxotetracosahexaenoyl-CoA + NADH + H+ (R07936, EC 1.1.1.-). Catalysed by (3R)-3-hydroxyacyl-CoA dehydrogenase / 3a,7a,12a-trihydroxy-5b-cholest-24-enoyl-CoA hydratase / enoyl-CoA hydratase 2: HSD17B4.
(4) (6Z,9Z,12Z,15Z,18Z,21Z)-3-Oxotetracosahexaenoyl-CoA => (4Z,7Z,10Z,13Z,16Z,19Z)-Docosahexaenoyl-CoA. (4Z,7Z,10Z,13Z,16Z,19Z)-Docosahexaenoyl-CoA + Acetyl-CoA <=> CoA + (6Z,9Z,12Z,15Z,18Z,21Z)-3-Oxotetracosahexaenoyl-CoA (R07937, EC 2.3.1.16, 2.3.1.176). Catalysed by acetyl-CoA acyltransferase 1: ACAA1; sterol carrier protein 2: SCP2 (125693038).
(5) New starting compound: (6Z,9Z,12Z,15Z,18Z)-Tetracosapentaenoyl-CoA => (2E,6Z,9Z,12Z,15Z,18Z)-Tetracosahexaenoyl-CoA. (6Z,9Z,12Z,15Z,18Z)-Tetracosapentaenoyl-CoA + Oxygen <=> (2E,6Z,9Z,12Z,15Z,18Z)-Tetracosahexaenoyl-CoA + Hydrogen peroxide (R07950, EC 1.3.3.6). Catalysed by acyl-CoA oxidase: ACOX3, ACOX1.
(6) (2E,6Z,9Z,12Z,15Z,18Z)-Tetracosahexaenoyl-CoA => (3R,6Z,9Z,12Z,15Z,18Z)-3-Hydroxytetracosapentaenoyl-CoA. (3R,6Z,9Z,12Z,15Z,18Z)-3-Hydroxytetracosapentaenoyl-CoA <=> (2E,6Z,9Z,12Z,15Z,18Z)-Tetracosahexaenoyl-CoA + H2O (R07951, EC 4.2.1.119). Catalysed by (3R)-3-hydroxyacyl-CoA dehydrogenase / 3a,7a,12a-trihydroxy-5b-cholest-24-enoyl-CoA hydratase / enoyl-CoA hydratase 2: HSD17B4.
(7) (3R,6Z,9Z,12Z,15Z,18Z)-3-Hydroxytetracosapentaenoyl-CoA => (6Z,9Z,12Z,15Z,18Z)-3-Oxotetracosapentaenoyl-CoA. (3R,6Z,9Z,12Z,15Z,18Z)-3-Hydroxytetracosapentaenoyl-CoA + NAD+ <=> (6Z,9Z,12Z,15Z,18Z)-3-Oxotetracosapentaenoyl-CoA + NADH + H+ (R07952, EC 1.1.1.-). Catalysed by (3R)-3-hydroxyacyl-CoA dehydrogenase / 3a,7a,12a-trihydroxy-5b-cholest-24-enoyl-CoA hydratase / enoyl-CoA hydratase 2: HSD17B4.
(8) (6Z,9Z,12Z,15Z,18Z)-3-Oxotetracosapentaenoyl-CoA => (4Z,7Z,10Z,13Z,16Z)-Docosapentaenoyl-CoA. (4Z,7Z,10Z,13Z,16Z)-Docosapentaenoyl-CoA + Acetyl-CoA <=> CoA + (6Z,9Z,12Z,15Z,18Z)-3-Oxotetracosapentaenoyl-CoA (R07953, EC 2.3.1.16, 2.3.1.176). Catalysed by acetyl-CoA acyltransferase 1: ACAA1; sterol carrier protein 2: SCP2.

[Fatty acid biosynthesis, initiation (module M00082, complete in this genome)]
(1) Acetyl-CoA => Malonyl-CoA. ATP + Acetyl-CoA + HCO3- <=> ADP + Orthophosphate + Malonyl-CoA (R00742, EC 6.4.1.2). Catalysed by acetyl-CoA carboxylase / biotin carboxylase 1: ACACA (125703097).
(2) Malonyl-CoA => Malonyl-[acyl-carrier protein]. Malonyl-CoA + Acyl-carrier protein <=> CoA + Malonyl-[acyl-carrier protein] (R01626, EC 2.3.1.39, 2.3.1.85). Catalysed by [acyl-carrier-protein] S-malonyltransferase: MCAT (125701762); fatty acid synthase, animal type: FASN.
(3) From the substrate of step 1: Acetyl-CoA => Acetyl-[acyl-carrier protein]. Acetyl-CoA + Acyl-carrier protein <=> CoA + Acetyl-[acyl-carrier protein] (R01624, EC 2.3.1.85). Catalysed by fatty acid synthase, animal type: FASN.
(4) Acetyl-[acyl-carrier protein] + Malonyl-[acyl-carrier protein] => Acetoacetyl-[acp]. Reaction R04355 (FASN, OXSM), as in step 1 of module M00083.

[Further reactions]
  Hexadecanoic acid => Palmitoyl-CoA. ATP + Hexadecanoic acid + CoA <=> AMP + Palmitoyl-CoA + Diphosphate (R01280, EC 6.2.1.3). Catalysed by long-chain-fatty-acid---CoA ligase: ACSL1 (125692756), ACSL5 (125693545), ACSL3 (125697874), ACSL4 (125699569), ACSL6 (125700059); long-chain-fatty-acid---CoA ligase: ACSBG2 (125685115), ACSBG1 (125697965).
  Hexadecanoyl-[acp] => Hexadecanoic acid. Hexadecanoyl-[acp] + H2O <=> Acyl-carrier protein + Hexadecanoic acid (R01706, EC 2.3.1.85). Catalysed by fatty acid synthase, animal type: FASN.
  Hexadecanoyl-[acp] => 3-Oxostearoyl-[acp]. Hexadecanoyl-[acp] + Malonyl-[acyl-carrier protein] <=> 3-Oxostearoyl-[acp] + Acyl-carrier protein + CO2 (R07762, EC 2.3.1.179, 2.3.1.199). Catalysed by 3-oxoacyl-[acyl-carrier-protein] synthase II: OXSM; elongation of very long chain fatty acids protein 6: ELOVL6 (125692205), ELOVL3 (125693952).
  Palmitoyl-CoA => Hexadecanoic acid. Palmitoyl-CoA + H2O <=> CoA + Hexadecanoic acid (R01274, EC 3.1.2.22). Catalysed by palmitoyl-protein thioesterase: PPT1 (125703786).
  Palmitoyl-CoA => 3-Oxostearoyl-CoA. Malonyl-CoA + Palmitoyl-CoA <=> 3-Oxostearoyl-CoA + CoA + CO2 (R07758, EC 2.3.1.199). Catalysed by elongation of very long chain fatty acids protein 6: ELOVL6, ELOVL3.
  3-Oxostearoyl-CoA => 3-Hydroxyoctadecanoyl-CoA. 3-Oxostearoyl-CoA + NADPH + H+ <=> 3-Hydroxyoctadecanoyl-CoA + NADP+ (R07759, EC 1.1.1.330). Catalysed by 17beta-estradiol 17-dehydrogenase / very-long-chain 3-oxoacyl-CoA reductase: HSD17B12 (125694900).
  3-Hydroxyoctadecanoyl-CoA => (2E)-Octadecenoyl-CoA. 3-Hydroxyoctadecanoyl-CoA <=> (2E)-Octadecenoyl-CoA + H2O (R07760, EC 4.2.1.134). Catalysed by very-long-chain (3R)-3-hydroxyacyl-CoA dehydratase: HACD4 (125686988), HACD1 (125696012), HACD2 (125697248), HACD3 (125698078).
  (2E)-Octadecenoyl-CoA => Stearoyl-CoA. (2E)-Octadecenoyl-CoA + NADPH + H+ <=> Stearoyl-CoA + NADP+ (R07761, EC 1.3.1.93). Catalysed by very-long-chain enoyl-CoA reductase: TECR (125693260).
  Links Stearoyl-CoA and Oleoyl-CoA. Stearoyl-CoA + 2 Ferrocytochrome b5 + Oxygen + 2 H+ <=> Oleoyl-CoA + 2 Ferricytochrome b5 + 2 H2O (R02222, EC 1.14.19.1). Catalysed by stearoyl-CoA desaturase (Delta-9 desaturase): SCD5 (125691976), SCD (125693419).
  Linoleoyl-CoA => gamma-Linolenoyl-CoA. Linoleoyl-CoA + 2 Ferrocytochrome b5 + Oxygen + 2 H+ <=> gamma-Linolenoyl-CoA + 2 Ferricytochrome b5 + 2 H2O (R03814, EC 1.14.19.3). Catalysed by acyl-CoA 6-desaturase (Delta-6 desaturase): 125695386.
  (9Z,12Z,15Z)-Octadecatrienoyl-CoA => (6Z,9Z,12Z,15Z)-Octadecatetraenoyl-CoA. (9Z,12Z,15Z)-Octadecatrienoyl-CoA + 2 Ferrocytochrome b5 + Oxygen + 2 H+ <=> (6Z,9Z,12Z,15Z)-Octadecatetraenoyl-CoA + 2 Ferricytochrome b5 + 2 H2O (R07933, EC 1.14.19.3). Catalysed by acyl-CoA 6-desaturase (Delta-6 desaturase): 125695386.
  Oleoyl-CoA => (6Z,9Z)-Octadecadienoyl-CoA. Oleoyl-CoA + 2 Ferrocytochrome b5 + Oxygen + 2 H+ <=> (6Z,9Z)-Octadecadienoyl-CoA + 2 Ferricytochrome b5 + 2 H2O (R12167, EC 1.14.19.3). Catalysed by acyl-CoA 6-desaturase (Delta-6 desaturase): 125695386.
  L-Palmitoylcarnitine => Palmitoyl-CoA. Palmitoyl-CoA + L-Carnitine <=> CoA + L-Palmitoylcarnitine (R01923, EC 2.3.1.21). Catalysed by carnitine O-palmitoyltransferase 1, liver isoform: CPT1A (125695373); carnitine O-palmitoyltransferase 2: CPT2 (125693112).
  (9Z,12Z,15Z,18Z,21Z)-Tetracosapentaenoyl-CoA => (6Z,9Z,12Z,15Z,18Z,21Z)-Tetracosahexaenoyl-CoA. (9Z,12Z,15Z,18Z,21Z)-Tetracosapentaenoyl-CoA + 2 Ferrocytochrome b5 + Oxygen + 2 H+ <=> (6Z,9Z,12Z,15Z,18Z,21Z)-Tetracosahexaenoyl-CoA + 2 Ferricytochrome b5 + 2 H2O (R11110, EC 1.14.19.3). Catalysed by acyl-CoA 6-desaturase (Delta-6 desaturase): 125695386.
  (9Z,12Z,15Z,18Z)-Tetracosatetraenoyl-CoA => (6Z,9Z,12Z,15Z,18Z)-Tetracosapentaenoyl-CoA. (9Z,12Z,15Z,18Z)-Tetracosatetraenoyl-CoA + 2 Ferrocytochrome b5 + Oxygen + 2 H+ <=> (6Z,9Z,12Z,15Z,18Z)-Tetracosapentaenoyl-CoA + 2 Ferricytochrome b5 + 2 H2O (R11111, EC 1.14.19.3). Catalysed by acyl-CoA 6-desaturase (Delta-6 desaturase): 125695386.
  Icosenoyl-CoA => (8Z,11Z)-Icosadienoyl-CoA. Icosenoyl-CoA + 2 Ferrocytochrome b5 + Oxygen + 2 H+ <=> (8Z,11Z)-Icosadienoyl-CoA + 2 Ferricytochrome b5 + 2 H2O (R12168, EC 1.14.19.3). Catalysed by acyl-CoA 6-desaturase (Delta-6 desaturase): 125695386.
  (8Z,11Z)-Icosadienoyl-CoA => (5Z,8Z,11Z)-Icosatrienoyl-CoA. (8Z,11Z)-Icosadienoyl-CoA + 2 Ferrocytochrome b5 + Oxygen + 2 H+ <=> (5Z,8Z,11Z)-Icosatrienoyl-CoA + 2 Ferricytochrome b5 + 2 H2O (R12169, EC 1.14.19.44). Catalysed by acyl-CoA (8-3)-desaturase (Delta-5 desaturase): 125694681, 125695384, 125695385.
  (11Z,14Z,17Z)-Icosatrienoyl-CoA => (8Z,11Z,14Z,17Z)-Icosatetraenoyl-CoA. (11Z,14Z,17Z)-Icosatrienoyl-CoA + 2 Ferrocytochrome b5 + Oxygen + 2 H+ <=> (8Z,11Z,14Z,17Z)-Icosatetraenoyl-CoA + 2 Ferricytochrome b5 + 2 H2O (R12170, EC 1.14.19.3). Catalysed by acyl-CoA 6-desaturase (Delta-6 desaturase): 125695386.
  (8Z,11Z,14Z,17Z)-Icosatetraenoyl-CoA => (5Z,8Z,11Z,14Z,17Z)-Icosapentaenoyl-CoA. (8Z,11Z,14Z,17Z)-Icosatetraenoyl-CoA + 2 Ferrocytochrome b5 + Oxygen + 2 H+ <=> (5Z,8Z,11Z,14Z,17Z)-Icosapentaenoyl-CoA + 2 Ferricytochrome b5 + 2 H2O (R11060, EC 1.14.19.44). Catalysed by acyl-CoA (8-3)-desaturase (Delta-5 desaturase): 125694681, 125695384, 125695385.
  (11Z,14Z)-Icosadienoyl-CoA => 8,11,14-Eicosatrienoyl-CoA. (11Z,14Z)-Icosadienoyl-CoA + 2 Ferrocytochrome b5 + Oxygen + 2 H+ <=> 8,11,14-Eicosatrienoyl-CoA + 2 Ferricytochrome b5 + 2 H2O (R12171, EC 1.14.19.3). Catalysed by acyl-CoA 6-desaturase (Delta-6 desaturase): 125695386.
  8,11,14-Eicosatrienoyl-CoA => Arachidonyl-CoA. 8,11,14-Eicosatrienoyl-CoA + 2 Ferrocytochrome b5 + Oxygen + 2 H+ <=> Arachidonyl-CoA + 2 Ferricytochrome b5 + 2 H2O (R11059, EC 1.14.19.44). Catalysed by acyl-CoA (8-3)-desaturase (Delta-5 desaturase): 125694681, 125695384, 125695385.
  Malonate => Malonyl-CoA. ATP + Malonate + CoA <=> AMP + Diphosphate + Malonyl-CoA (R12300, EC 6.2.1.76, 6.2.1.-). Catalysed by malonyl-CoA/methylmalonyl-CoA synthetase: ACSF3 (125699342).

[Other genes on the map]
  ELOVL2 (125691367): elongation of very long chain fatty acids protein 2 [K10205; EC 2.3.1.199]
  ELOVL5 (125689594): elongation of very long chain fatty acids protein 5 [K10244; EC 2.3.1.199]
  ELOVL1 (125693302): elongation of very long chain fatty acids protein 1 [K10247; EC 2.3.1.199]
  ELOVL4 (125688648): elongation of very long chain fatty acids protein 4 isoform X1 [K10249; EC 2.3.1.199]
  ELOVL7 (125686904): elongation of very long chain fatty acids protein 7 [K10250; EC 2.3.1.199]

[Modules complete in this genome]
  beta-Oxidation, acyl-CoA synthesis (M00086)
  Fatty acid elongation in endoplasmic reticulum (M00415)
  Fatty acid biosynthesis, initiation (M00082)
  Fatty acid biosynthesis, elongation (M00083)
  Fatty acid elongation in mitochondria (M00085)
  beta-Oxidation (M00087)
  beta-Oxidation, peroxisome, VLCFA (M00861)
